Metabolic pathways - Solitalea lacus (part 1 of 7)
KEGG pathway slas01100
Organism: Solitalea lacus (Prokaryotes > Bacteria > Bacteroidota > Solitalea)
The steps and any description are KEGG's general ones. This genome's genes are matched to them by orthology.
Class: Pathway map

Fatty acid biosynthesis, elongation (module M00083, complete in this genome)
1) Acetyl-[acyl-carrier protein] + Malonyl-[acyl-carrier protein] <=> Acetoacetyl-[acp]. Acetyl-[acyl-carrier protein] + Malonyl-[acyl-carrier protein] <=> Acetoacetyl-[acp] + CO2 + Acyl-carrier protein (R04355, EC 2.3.1.179). Catalysed by 3-oxoacyl-[acyl-carrier-protein] synthase II: fabF (L2B55_18265).
2) Acetoacetyl-[acp] <=> (3R)-3-Hydroxybutanoyl-[acyl-carrier protein]. (3R)-3-Hydroxybutanoyl-[acyl-carrier protein] + NADP+ <=> Acetoacetyl-[acp] + NADPH + H+ (R04533, EC 1.1.1.100). Catalysed by 3-oxoacyl-[acyl-carrier protein] reductase: fabG (L2B55_05555).
3) (3R)-3-Hydroxybutanoyl-[acyl-carrier protein] <=> But-2-enoyl-[acyl-carrier protein]. (3R)-3-Hydroxybutanoyl-[acyl-carrier protein] <=> But-2-enoyl-[acyl-carrier protein] + H2O (R04428, EC 4.2.1.59). Catalysed by UDP-3-O-[3-hydroxymyristoyl] N-acetylglucosamine deacetylase / 3-hydroxyacyl-[acyl-carrier-protein] dehydratase: L2B55_02435.
4) But-2-enoyl-[acyl-carrier protein] <=> Butyryl-[acp]. Butyryl-[acp] + NAD+ <=> But-2-enoyl-[acyl-carrier protein] + NADH + H+ (R04429, EC 1.3.1.9). Catalysed by enoyl-[acyl-carrier protein] reductase I: L2B55_04795; enoyl-[acyl-carrier protein] reductase / trans-2-enoyl-CoA reductase (NAD+): L2B55_04805. Alternatively: Butyryl-[acp] + NADP+ <=> But-2-enoyl-[acyl-carrier protein] + NADPH + H+ (R04430, EC 1.3.1.10). Catalysed by enoyl-[acyl-carrier protein] reductase I: L2B55_04795.
5) Butyryl-[acp] + Malonyl-[acyl-carrier protein] <=> 3-Oxohexanoyl-[acp]. Butyryl-[acp] + Malonyl-[acyl-carrier protein] <=> 3-Oxohexanoyl-[acp] + CO2 + Acyl-carrier protein (R04952, EC 2.3.1.179). Catalysed by 3-oxoacyl-[acyl-carrier-protein] synthase II: fabF.
6) 3-Oxohexanoyl-[acp] <=> (3R)-3-Hydroxyhexanoyl-[acyl-carrier protein]. (3R)-3-Hydroxyhexanoyl-[acyl-carrier protein] + NADP+ <=> 3-Oxohexanoyl-[acp] + NADPH + H+ (R04953, EC 1.1.1.100). Catalysed by 3-oxoacyl-[acyl-carrier protein] reductase: fabG.
7) (3R)-3-Hydroxyhexanoyl-[acyl-carrier protein] <=> trans-Hex-2-enoyl-[acp]. (3R)-3-Hydroxyhexanoyl-[acyl-carrier protein] <=> trans-Hex-2-enoyl-[acp] + H2O (R04954, EC 4.2.1.59). Catalysed by UDP-3-O-[3-hydroxymyristoyl] N-acetylglucosamine deacetylase / 3-hydroxyacyl-[acyl-carrier-protein] dehydratase: L2B55_02435.
8) trans-Hex-2-enoyl-[acp] <=> Hexanoyl-[acp]. Hexanoyl-[acp] + NAD+ <=> trans-Hex-2-enoyl-[acp] + NADH + H+ (R04955, EC 1.3.1.9). Catalysed by enoyl-[acyl-carrier protein] reductase I: L2B55_04795; enoyl-[acyl-carrier protein] reductase / trans-2-enoyl-CoA reductase (NAD+): L2B55_04805. Alternatively: Hexanoyl-[acp] + NADP+ <=> trans-Hex-2-enoyl-[acp] + NADPH + H+ (R04956, EC 1.3.1.10). Catalysed by enoyl-[acyl-carrier protein] reductase I: L2B55_04795.
9) Hexanoyl-[acp] + Malonyl-[acyl-carrier protein] <=> 3-Oxooctanoyl-[acp]. Hexanoyl-[acp] + Malonyl-[acyl-carrier protein] <=> 3-Oxooctanoyl-[acp] + CO2 + Acyl-carrier protein (R04957, EC 2.3.1.179). Catalysed by 3-oxoacyl-[acyl-carrier-protein] synthase II: fabF.
10) 3-Oxooctanoyl-[acp] <=> (3R)-3-Hydroxyoctanoyl-[acyl-carrier protein]. (3R)-3-Hydroxyoctanoyl-[acyl-carrier protein] + NADP+ <=> 3-Oxooctanoyl-[acp] + NADPH + H+ (R04536, EC 1.1.1.100). Catalysed by 3-oxoacyl-[acyl-carrier protein] reductase: fabG.
11) (3R)-3-Hydroxyoctanoyl-[acyl-carrier protein] <=> trans-Oct-2-enoyl-[acp]. (3R)-3-Hydroxyoctanoyl-[acyl-carrier protein] <=> trans-Oct-2-enoyl-[acp] + H2O (R04537, EC 4.2.1.59). Catalysed by UDP-3-O-[3-hydroxymyristoyl] N-acetylglucosamine deacetylase / 3-hydroxyacyl-[acyl-carrier-protein] dehydratase: L2B55_02435.
12) trans-Oct-2-enoyl-[acp] <=> Octanoyl-[acp]. Octanoyl-[acp] + NAD+ <=> trans-Oct-2-enoyl-[acp] + NADH + H+ (R04958, EC 1.3.1.9). Catalysed by enoyl-[acyl-carrier protein] reductase I: L2B55_04795; enoyl-[acyl-carrier protein] reductase / trans-2-enoyl-CoA reductase (NAD+): L2B55_04805. Alternatively: Octanoyl-[acp] + NADP+ <=> trans-Oct-2-enoyl-[acp] + NADPH + H+ (R04959, EC 1.3.1.10). Catalysed by enoyl-[acyl-carrier protein] reductase I: L2B55_04795.
13) Octanoyl-[acp] + Malonyl-[acyl-carrier protein] <=> 3-Oxodecanoyl-[acp]. Octanoyl-[acp] + Malonyl-[acyl-carrier protein] <=> 3-Oxodecanoyl-[acp] + CO2 + Acyl-carrier protein (R04960, EC 2.3.1.179). Catalysed by 3-oxoacyl-[acyl-carrier-protein] synthase II: fabF.
14) 3-Oxodecanoyl-[acp] <=> (3R)-3-Hydroxydecanoyl-[acyl-carrier protein]. (3R)-3-Hydroxydecanoyl-[acyl-carrier protein] + NADP+ <=> 3-Oxodecanoyl-[acp] + NADPH (R04534, EC 1.1.1.100). Catalysed by 3-oxoacyl-[acyl-carrier protein] reductase: fabG.
15) (3R)-3-Hydroxydecanoyl-[acyl-carrier protein] <=> trans-Dec-2-enoyl-[acp]. (3R)-3-Hydroxydecanoyl-[acyl-carrier protein] <=> trans-Dec-2-enoyl-[acp] + H2O (R04535, EC 4.2.1.59). Catalysed by UDP-3-O-[3-hydroxymyristoyl] N-acetylglucosamine deacetylase / 3-hydroxyacyl-[acyl-carrier-protein] dehydratase: L2B55_02435.
16) trans-Dec-2-enoyl-[acp] <=> Decanoyl-[acp]. Decanoyl-[acp] + NAD+ <=> trans-Dec-2-enoyl-[acp] + NADH + H+ (R04961, EC 1.3.1.9). Catalysed by enoyl-[acyl-carrier protein] reductase I: L2B55_04795; enoyl-[acyl-carrier protein] reductase / trans-2-enoyl-CoA reductase (NAD+): L2B55_04805. Alternatively: Decanoyl-[acp] + NADP+ <=> trans-Dec-2-enoyl-[acp] + NADPH + H+ (R04962, EC 1.3.1.10). Catalysed by enoyl-[acyl-carrier protein] reductase I: L2B55_04795.
17) Decanoyl-[acp] + Malonyl-[acyl-carrier protein] <=> 3-Oxododecanoyl-[acp]. Decanoyl-[acp] + Malonyl-[acyl-carrier protein] <=> 3-Oxododecanoyl-[acp] + CO2 + Acyl-carrier protein (R04963, EC 2.3.1.179). Catalysed by 3-oxoacyl-[acyl-carrier-protein] synthase II: fabF.
18) 3-Oxododecanoyl-[acp] <=> (3R)-3-Hydroxydodecanoyl-[acyl-carrier protein]. (3R)-3-Hydroxydodecanoyl-[acyl-carrier protein] + NADP+ <=> 3-Oxododecanoyl-[acp] + NADPH + H+ (R04964, EC 1.1.1.100). Catalysed by 3-oxoacyl-[acyl-carrier protein] reductase: fabG.
19) (3R)-3-Hydroxydodecanoyl-[acyl-carrier protein] <=> trans-Dodec-2-enoyl-[acp]. (3R)-3-Hydroxydodecanoyl-[acyl-carrier protein] <=> trans-Dodec-2-enoyl-[acp] + H2O (R04965, EC 4.2.1.59). Catalysed by UDP-3-O-[3-hydroxymyristoyl] N-acetylglucosamine deacetylase / 3-hydroxyacyl-[acyl-carrier-protein] dehydratase: L2B55_02435.
20) trans-Dodec-2-enoyl-[acp] <=> Dodecanoyl-[acyl-carrier protein]. Dodecanoyl-[acyl-carrier protein] + NAD+ <=> trans-Dodec-2-enoyl-[acp] + NADH + H+ (R04724, EC 1.3.1.9). Catalysed by enoyl-[acyl-carrier protein] reductase I: L2B55_04795; enoyl-[acyl-carrier protein] reductase / trans-2-enoyl-CoA reductase (NAD+): L2B55_04805. Alternatively: Dodecanoyl-[acyl-carrier protein] + NADP+ <=> trans-Dodec-2-enoyl-[acp] + NADPH + H+ (R04725, EC 1.3.1.10). Catalysed by enoyl-[acyl-carrier protein] reductase I: L2B55_04795.
21) Dodecanoyl-[acyl-carrier protein] + Malonyl-[acyl-carrier protein] <=> 3-Oxotetradecanoyl-[acp]. Dodecanoyl-[acyl-carrier protein] + Malonyl-[acyl-carrier protein] <=> 3-Oxotetradecanoyl-[acp] + CO2 + Acyl-carrier protein (R04726, EC 2.3.1.179). Catalysed by 3-oxoacyl-[acyl-carrier-protein] synthase II: fabF.
22) 3-Oxotetradecanoyl-[acp] <=> (3R)-3-Hydroxytetradecanoyl-[acyl-carrier protein]. (3R)-3-Hydroxytetradecanoyl-[acyl-carrier protein] + NADP+ <=> 3-Oxotetradecanoyl-[acp] + NADPH + H+ (R04566, EC 1.1.1.100). Catalysed by 3-oxoacyl-[acyl-carrier protein] reductase: fabG.
23) (3R)-3-Hydroxytetradecanoyl-[acyl-carrier protein] <=> trans-Tetradec-2-enoyl-[acp]. (3R)-3-Hydroxytetradecanoyl-[acyl-carrier protein] <=> trans-Tetradec-2-enoyl-[acp] + H2O (R04568, EC 4.2.1.59). Catalysed by UDP-3-O-[3-hydroxymyristoyl] N-acetylglucosamine deacetylase / 3-hydroxyacyl-[acyl-carrier-protein] dehydratase: L2B55_02435.
24) trans-Tetradec-2-enoyl-[acp] <=> Tetradecanoyl-[acp]. Tetradecanoyl-[acp] + NAD+ <=> trans-Tetradec-2-enoyl-[acp] + NADH + H+ (R04966, EC 1.3.1.9). Catalysed by enoyl-[acyl-carrier protein] reductase I: L2B55_04795; enoyl-[acyl-carrier protein] reductase / trans-2-enoyl-CoA reductase (NAD+): L2B55_04805. Alternatively: Tetradecanoyl-[acp] + NADP+ <=> trans-Tetradec-2-enoyl-[acp] + NADPH + H+ (R04967, EC 1.3.1.10). Catalysed by enoyl-[acyl-carrier protein] reductase I: L2B55_04795.
25) Tetradecanoyl-[acp] + Malonyl-[acyl-carrier protein] <=> 3-Oxohexadecanoyl-[acp]. Tetradecanoyl-[acp] + Malonyl-[acyl-carrier protein] <=> 3-Oxohexadecanoyl-[acp] + CO2 + Acyl-carrier protein (R04968, EC 2.3.1.179). Catalysed by 3-oxoacyl-[acyl-carrier-protein] synthase II: fabF.
26) 3-Oxohexadecanoyl-[acp] <=> (3R)-3-Hydroxypalmitoyl-[acyl-carrier protein]. (3R)-3-Hydroxypalmitoyl-[acyl-carrier protein] + NADP+ <=> 3-Oxohexadecanoyl-[acp] + NADPH + H+ (R04543, EC 1.1.1.100). Catalysed by 3-oxoacyl-[acyl-carrier protein] reductase: fabG.
27) (3R)-3-Hydroxypalmitoyl-[acyl-carrier protein] <=> trans-Hexadec-2-enoyl-[acp]. (3R)-3-Hydroxypalmitoyl-[acyl-carrier protein] <=> trans-Hexadec-2-enoyl-[acp] + H2O (R04544, EC 4.2.1.59). Catalysed by UDP-3-O-[3-hydroxymyristoyl] N-acetylglucosamine deacetylase / 3-hydroxyacyl-[acyl-carrier-protein] dehydratase: L2B55_02435.
28) trans-Hexadec-2-enoyl-[acp] <=> Hexadecanoyl-[acp]. Hexadecanoyl-[acp] + NAD+ <=> trans-Hexadec-2-enoyl-[acp] + NADH + H+ (R04969, EC 1.3.1.9). Catalysed by enoyl-[acyl-carrier protein] reductase I: L2B55_04795; enoyl-[acyl-carrier protein] reductase / trans-2-enoyl-CoA reductase (NAD+): L2B55_04805. Alternatively: Hexadecanoyl-[acp] + NADP+ <=> trans-Hexadec-2-enoyl-[acp] + NADPH + H+ (R04970, EC 1.3.1.10). Catalysed by enoyl-[acyl-carrier protein] reductase I: L2B55_04795.

Tetrahydrofolate biosynthesis, GTP => THF (module M00126, complete in this genome)
1) GTP <=> Formamidopyrimidine nucleoside triphosphate. GTP + H2O <=> Formamidopyrimidine nucleoside triphosphate (R00428, EC 3.5.4.16). Catalysed by GTP cyclohydrolase IA: folE (L2B55_03280).
2) Formamidopyrimidine nucleoside triphosphate <=> 2,5-Diaminopyrimidine nucleoside triphosphate. Formamidopyrimidine nucleoside triphosphate + H2O <=> 2,5-Diaminopyrimidine nucleoside triphosphate + Formate (R05046, EC 3.5.4.16). Catalysed by GTP cyclohydrolase IA: folE.
3) 2,5-Diaminopyrimidine nucleoside triphosphate <=> 2,5-Diamino-6-(5'-triphosphoryl-3',4'-trihydroxy-2'-oxopentyl)-amino-4-oxopyrimidine (R05048, EC 3.5.4.16). Catalysed by GTP cyclohydrolase IA: folE.
4) 2,5-Diamino-6-(5'-triphosphoryl-3',4'-trihydroxy-2'-oxopentyl)-amino-4-oxopyrimidine <=> 7,8-Dihydroneopterin 3'-triphosphate. 7,8-Dihydroneopterin 3'-triphosphate + H2O <=> 2,5-Diamino-6-(5'-triphosphoryl-3',4'-trihydroxy-2'-oxopentyl)-amino-4-oxopyrimidine (R04639, EC 3.5.4.16). Catalysed by GTP cyclohydrolase IA: folE.
5) 7,8-Dihydroneopterin 3'-triphosphate <=> Dihydroneopterin phosphate. Reaction R04638. No gene is listed for this step.
6) Dihydroneopterin phosphate <=> 7,8-Dihydroneopterin. Reaction R04621. No gene is listed for this step.
- Alternative to steps 5-6: 7,8-Dihydroneopterin 3'-triphosphate <=> 7,8-Dihydroneopterin. 7,8-Dihydroneopterin 3'-triphosphate + 3 H2O <=> 7,8-Dihydroneopterin + 3 Orthophosphate (R04620, EC 3.1.3.1). Catalysed by alkaline phosphatase D: L2B55_13010.
7) 7,8-Dihydroneopterin <=> 6-(Hydroxymethyl)-7,8-dihydropterin. 7,8-Dihydroneopterin <=> Glycolaldehyde + 6-(Hydroxymethyl)-7,8-dihydropterin (R03504, EC 4.1.2.25). Catalysed by 7,8-dihydroneopterin aldolase/epimerase/oxygenase: folB (L2B55_12055).
8) 6-(Hydroxymethyl)-7,8-dihydropterin <=> 6-Hydroxymethyl-7,8-dihydropterin diphosphate. ATP + 6-(Hydroxymethyl)-7,8-dihydropterin <=> AMP + 6-Hydroxymethyl-7,8-dihydropterin diphosphate (R03503, EC 2.7.6.3). Catalysed by 2-amino-4-hydroxy-6-hydroxymethyldihydropteridine diphosphokinase: folK (L2B55_12640).
9) From the product of step 7: 6-(Hydroxymethyl)-7,8-dihydropterin <=> Dihydropteroate. 6-(Hydroxymethyl)-7,8-dihydropterin + 4-Aminobenzoate <=> Dihydropteroate + H2O (R03066, EC 2.5.1.15). Catalysed by dihydropteroate synthase: folP (L2B55_04200).
10) From the product of step 8: 6-Hydroxymethyl-7,8-dihydropterin diphosphate <=> Dihydropteroate. 6-Hydroxymethyl-7,8-dihydropterin diphosphate + 4-Aminobenzoate <=> Diphosphate + Dihydropteroate (R03067, EC 2.5.1.15). Catalysed by dihydropteroate synthase: folP.
11) Dihydropteroate <=> Dihydrofolate. ATP + Dihydropteroate + L-Glutamate <=> ADP + Orthophosphate + Dihydrofolate (R02237, EC 6.3.2.12, 6.3.2.17). Catalysed by dihydrofolate synthase / folylpolyglutamate synthase: L2B55_07175.
12) Dihydrofolate <=> Tetrahydrofolate. Tetrahydrofolate + NAD+ <=> Dihydrofolate + NADH + H+ (R00936, EC 1.5.1.3). Catalysed by dihydrofolate reductase: L2B55_12790. Alternatively: Tetrahydrofolate + NADP+ <=> Dihydrofolate + NADPH + H+ (R00939, EC 1.5.1.3). Catalysed by dihydrofolate reductase: L2B55_12790.

De novo purine biosynthesis, PRPP + glutamine => IMP (module M00048, complete in this genome)
1) 5-Phospho-alpha-D-ribose 1-diphosphate + L-Glutamine <=> 5-Phosphoribosylamine. 5-Phosphoribosylamine + Diphosphate + L-Glutamate <=> L-Glutamine + 5-Phospho-alpha-D-ribose 1-diphosphate + H2O (R01072, EC 2.4.2.14). Catalysed by amidophosphoribosyltransferase: L2B55_07015.
2) 5-Phosphoribosylamine <=> 5'-Phosphoribosylglycinamide. ATP + 5-Phosphoribosylamine + Glycine <=> ADP + Orthophosphate + 5'-Phosphoribosylglycinamide (R04144, EC 6.3.4.13). Catalysed by phosphoribosylamine---glycine ligase: purD (L2B55_02125).
3) 5'-Phosphoribosylglycinamide <=> 5'-Phosphoribosyl-N-formylglycinamide. 10-Formyltetrahydrofolate + 5'-Phosphoribosylglycinamide <=> Tetrahydrofolate + 5'-Phosphoribosyl-N-formylglycinamide (R04325, EC 2.1.2.2). Catalysed by phosphoribosylglycinamide formyltransferase 1: purN (L2B55_05825). Alternatively: Formate + ATP + 5'-Phosphoribosylglycinamide <=> ADP + Orthophosphate + 5'-Phosphoribosyl-N-formylglycinamide (R06974, EC 6.3.1.21). Catalysed by phosphoribosylglycinamide formyltransferase 2: purT (L2B55_06480).
4) 5'-Phosphoribosyl-N-formylglycinamide <=> 2-(Formamido)-N1-(5'-phosphoribosyl)acetamidine. ATP + 5'-Phosphoribosyl-N-formylglycinamide + L-Glutamine + H2O <=> ADP + Orthophosphate + 2-(Formamido)-N1-(5'-phosphoribosyl)acetamidine + L-Glutamate (R04463, EC 6.3.5.3). Catalysed by phosphoribosylformylglycinamidine synthase subunit PurS: purS (L2B55_12635); phosphoribosylformylglycinamidine synthase subunit PurQ / glutaminase: purQ (L2B55_03350); phosphoribosylformylglycinamidine synthase subunit PurL: purL (L2B55_10645).
5) 2-(Formamido)-N1-(5'-phosphoribosyl)acetamidine <=> Aminoimidazole ribotide. ATP + 2-(Formamido)-N1-(5'-phosphoribosyl)acetamidine <=> ADP + Orthophosphate + Aminoimidazole ribotide (R04208, EC 6.3.3.1). Catalysed by phosphoribosylformylglycinamidine cyclo-ligase: L2B55_09435.
6) Aminoimidazole ribotide <=> 5-Carboxyamino-1-(5-phospho-D-ribosyl)imidazole. ATP + Aminoimidazole ribotide + HCO3- <=> ADP + Orthophosphate + 5-Carboxyamino-1-(5-phospho-D-ribosyl)imidazole (R07404, EC 6.3.4.18). Catalysed by 5-(carboxyamino)imidazole ribonucleotide synthase: L2B55_11995.
7) 5-Carboxyamino-1-(5-phospho-D-ribosyl)imidazole <=> 1-(5-Phospho-D-ribosyl)-5-amino-4-imidazolecarboxylate (R07405, EC 5.4.99.18). Catalysed by 5-(carboxyamino)imidazole ribonucleotide mutase: purE (L2B55_12000).
8) 1-(5-Phospho-D-ribosyl)-5-amino-4-imidazolecarboxylate <=> 1-(5'-Phosphoribosyl)-5-amino-4-(N-succinocarboxamide)-imidazole. ATP + 1-(5-Phospho-D-ribosyl)-5-amino-4-imidazolecarboxylate + L-Aspartate <=> ADP + Orthophosphate + 1-(5'-Phosphoribosyl)-5-amino-4-(N-succinocarboxamide)-imidazole (R04591, EC 6.3.2.6). Catalysed by phosphoribosylaminoimidazole-succinocarboxamide synthase: L2B55_10775.
9) 1-(5'-Phosphoribosyl)-5-amino-4-(N-succinocarboxamide)-imidazole <=> 1-(5'-Phosphoribosyl)-5-amino-4-imidazolecarboxamide. 1-(5'-Phosphoribosyl)-5-amino-4-(N-succinocarboxamide)-imidazole <=> Fumarate + 1-(5'-Phosphoribosyl)-5-amino-4-imidazolecarboxamide (R04559, EC 4.3.2.2). Catalysed by adenylosuccinate lyase: purB (L2B55_09450).
10) 1-(5'-Phosphoribosyl)-5-amino-4-imidazolecarboxamide <=> 1-(5'-Phosphoribosyl)-5-formamido-4-imidazolecarboxamide. 10-Formyltetrahydrofolate + 1-(5'-Phosphoribosyl)-5-amino-4-imidazolecarboxamide <=> Tetrahydrofolate + 1-(5'-Phosphoribosyl)-5-formamido-4-imidazolecarboxamide (R04560, EC 2.1.2.3). Catalysed by phosphoribosylaminoimidazolecarboxamide formyltransferase / IMP cyclohydrolase: purH (L2B55_05820).
11) 1-(5'-Phosphoribosyl)-5-formamido-4-imidazolecarboxamide <=> IMP. IMP + H2O <=> 1-(5'-Phosphoribosyl)-5-formamido-4-imidazolecarboxamide (R01127, EC 3.5.4.10). Catalysed by phosphoribosylaminoimidazolecarboxamide formyltransferase / IMP cyclohydrolase: purH.

Citrate cycle (TCA cycle, Krebs cycle) (module M00009, complete in this genome)
1) Acetyl-CoA + Oxaloacetate <=> Citrate. Citrate + CoA <=> Acetyl-CoA + H2O + Oxaloacetate (R00351, EC 2.3.3.1). Catalysed by citrate synthase: L2B55_10300.
2) Citrate <=> Isocitrate. Citrate <=> cis-Aconitate + H2O (R01325, EC 4.2.1.3). Catalysed by aconitate hydratase A / 2-methylisocitrate dehydratase: L2B55_16125. Then: Isocitrate <=> cis-Aconitate + H2O (R01900, EC 4.2.1.3). Catalysed by aconitate hydratase A / 2-methylisocitrate dehydratase: L2B55_16125. Alternatively: Citrate <=> Isocitrate (R01324, EC 4.2.1.3). Catalysed by aconitate hydratase A / 2-methylisocitrate dehydratase: L2B55_16125.
3) Isocitrate <=> 2-Oxoglutarate. Isocitrate + NADP+ <=> Oxalosuccinate + NADPH + H+ (R01899, EC 1.1.1.42). Catalysed by isocitrate dehydrogenase: L2B55_05665. Then: Oxalosuccinate <=> 2-Oxoglutarate + CO2 (R00268, EC 1.1.1.42). Catalysed by isocitrate dehydrogenase: L2B55_05665. Alternatively: Isocitrate + NADP+ <=> 2-Oxoglutarate + CO2 + NADPH + H+ (R00267, EC 1.1.1.42). Catalysed by isocitrate dehydrogenase: L2B55_05665.
4) 2-Oxoglutarate + Enzyme N6-(lipoyl)lysine => [Dihydrolipoyllysine-residue succinyltransferase] S-succinyldihydrolipoyllysine. 2-Oxoglutarate + Thiamin diphosphate <=> 3-Carboxy-1-hydroxypropyl-ThPP + CO2 (R00621, EC 1.2.4.2). Catalysed by 2-oxoglutarate dehydrogenase E1 component: L2B55_16865. Then: 3-Carboxy-1-hydroxypropyl-ThPP + Enzyme N6-(lipoyl)lysine <=> [Dihydrolipoyllysine-residue succinyltransferase] S-succinyldihydrolipoyllysine + Thiamin diphosphate (R03316, EC 1.2.4.2). Catalysed by 2-oxoglutarate dehydrogenase E1 component: L2B55_16865. Alternatively: 2-Oxoglutarate + Enzyme N6-(lipoyl)lysine <=> [Dihydrolipoyllysine-residue succinyltransferase] S-succinyldihydrolipoyllysine + CO2 (R01700, EC 1.2.4.2). Catalysed by 2-oxoglutarate dehydrogenase E1 component: L2B55_16865.
5) [Dihydrolipoyllysine-residue succinyltransferase] S-succinyldihydrolipoyllysine => Succinyl-CoA + Enzyme N6-(dihydrolipoyl)lysine. Succinyl-CoA + Enzyme N6-(dihydrolipoyl)lysine <=> CoA + [Dihydrolipoyllysine-residue succinyltransferase] S-succinyldihydrolipoyllysine (R02570, EC 2.3.1.61). Catalysed by 2-oxoglutarate dehydrogenase E2 component (dihydrolipoamide succinyltransferase): L2B55_11030, odhB (L2B55_16860).
6) Enzyme N6-(dihydrolipoyl)lysine <=> Enzyme N6-(lipoyl)lysine. Enzyme N6-(dihydrolipoyl)lysine + NAD+ <=> Enzyme N6-(lipoyl)lysine + NADH + H+ (R07618, EC 1.8.1.4). Catalysed by dihydrolipoyl dehydrogenase: lpdA (L2B55_10820), lpdA (L2B55_16710).
7) Succinyl-CoA <=> Succinate. ATP + Succinate + CoA <=> ADP + Orthophosphate + Succinyl-CoA (R00405, EC 6.2.1.5). Catalysed by succinyl-CoA synthetase alpha subunit: sucD (L2B55_05550); succinyl-CoA synthetase beta subunit: sucC (L2B55_11450).
8) Succinate <=> Fumarate. Quinone + Succinate <=> Hydroquinone + Fumarate (R02164, EC 1.3.5.1). Catalysed by succinate dehydrogenase flavoprotein subunit: L2B55_00900; succinate dehydrogenase iron-sulfur subunit: L2B55_00895; succinate dehydrogenase cytochrome b subunit: L2B55_00905.
9) Fumarate <=> (S)-Malate. (S)-Malate <=> Fumarate + H2O (R01082, EC 4.2.1.2). Catalysed by fumarate hydratase, class II: fumC (L2B55_02990).
10) (S)-Malate <=> Oxaloacetate. (S)-Malate + NAD+ <=> Oxaloacetate + NADH + H+ (R00342, EC 1.1.1.37). Catalysed by malate dehydrogenase: mdh (L2B55_06355).

Valine/isoleucine biosynthesis, pyruvate => valine / 2-oxobutanoate => isoleucine (module M00019, complete in this genome)
1) Pyruvate <=> (S)-2-Acetolactate. (S)-2-Acetolactate + CO2 <=> 2 Pyruvate (R00226, EC 2.2.1.6). Catalysed by acetolactate synthase I/II/III large subunit: L2B55_03480, ilvB (L2B55_10495); acetolactate synthase I/III small subunit: ilvN (L2B55_10500).
2) (S)-2-Acetolactate <=> 3-Hydroxy-3-methyl-2-oxobutanoic acid (R05071, EC 1.1.1.86). Catalysed by ketol-acid reductoisomerase: ilvC (L2B55_10505).
3) 3-Hydroxy-3-methyl-2-oxobutanoic acid => (R)-2,3-Dihydroxy-3-methylbutanoate. (R)-2,3-Dihydroxy-3-methylbutanoate + NADP+ <=> 3-Hydroxy-3-methyl-2-oxobutanoic acid + NADPH + H+ (R04440, EC 1.1.1.86). Catalysed by ketol-acid reductoisomerase: ilvC.
- Alternative to steps 2-3: (S)-2-Acetolactate => (R)-2,3-Dihydroxy-3-methylbutanoate. (R)-2,3-Dihydroxy-3-methylbutanoate + NADP+ <=> (S)-2-Acetolactate + NADPH + H+ (R04439, EC 1.1.1.86). Catalysed by ketol-acid reductoisomerase: ilvC.
4) (R)-2,3-Dihydroxy-3-methylbutanoate <=> 3-Methyl-2-oxobutanoic acid. (R)-2,3-Dihydroxy-3-methylbutanoate <=> 3-Methyl-2-oxobutanoic acid + H2O (R04441, EC 4.2.1.9). Catalysed by dihydroxy-acid dehydratase: ilvD (L2B55_10490).
5) 3-Methyl-2-oxobutanoic acid <=> L-Valine. L-Valine + 2-Oxoglutarate <=> 3-Methyl-2-oxobutanoic acid + L-Glutamate (R01214, EC 2.6.1.42). Catalysed by branched-chain amino acid aminotransferase: L2B55_02465, ilvE (L2B55_10485), L2B55_13350.
6) New starting compound: 2-Oxobutanoate <=> (S)-2-Aceto-2-hydroxybutanoate. Pyruvate + 2-Oxobutanoate <=> (S)-2-Aceto-2-hydroxybutanoate + CO2 (R08648, EC 2.2.1.6). Catalysed by acetolactate synthase I/II/III large subunit: L2B55_03480, ilvB; acetolactate synthase I/III small subunit: ilvN.
7) (S)-2-Aceto-2-hydroxybutanoate <=> (R)-3-Hydroxy-3-methyl-2-oxopentanoate (R05069, EC 1.1.1.86). Catalysed by ketol-acid reductoisomerase: ilvC.
8) (R)-3-Hydroxy-3-methyl-2-oxopentanoate => (R)-2,3-Dihydroxy-3-methylpentanoate. (R)-2,3-Dihydroxy-3-methylpentanoate + NADP+ <=> (R)-3-Hydroxy-3-methyl-2-oxopentanoate + NADPH + H+ (R05068, EC 1.1.1.86). Catalysed by ketol-acid reductoisomerase: ilvC.
9) (R)-2,3-Dihydroxy-3-methylpentanoate <=> (S)-3-Methyl-2-oxopentanoic acid. (R)-2,3-Dihydroxy-3-methylpentanoate <=> (S)-3-Methyl-2-oxopentanoic acid + H2O (R05070, EC 4.2.1.9). Catalysed by dihydroxy-acid dehydratase: ilvD.
10) (S)-3-Methyl-2-oxopentanoic acid <=> L-Isoleucine. L-Isoleucine + 2-Oxoglutarate <=> (S)-3-Methyl-2-oxopentanoic acid + L-Glutamate (R02199, EC 2.6.1.42). Catalysed by branched-chain amino acid aminotransferase: L2B55_02465, ilvE, L2B55_13350.

Heme biosynthesis, plants and bacteria, glutamate => heme (module M00121, complete in this genome)
1) L-Glutamate <=> L-Glutamyl-tRNA(Glu). tRNA(Glu) + L-Glutamate + ATP <=> L-Glutamyl-tRNA(Glu) + Diphosphate + AMP (R05578, EC 6.1.1.17). Catalysed by glutamyl-tRNA synthetase: gltX (L2B55_02385).
2) L-Glutamyl-tRNA(Glu) <=> (S)-4-Amino-5-oxopentanoate. L-Glutamyl-tRNA(Glu) + NADPH + H+ <=> (S)-4-Amino-5-oxopentanoate + tRNA(Glu) + NADP+ (R04109, EC 1.2.1.70). Catalysed by glutamyl-tRNA reductase: hemA (L2B55_15430).
3) (S)-4-Amino-5-oxopentanoate <=> 5-Aminolevulinate. 5-Aminolevulinate <=> (S)-4-Amino-5-oxopentanoate (R02272, EC 5.4.3.8). Catalysed by glutamate-1-semialdehyde 2,1-aminomutase: hemL (L2B55_15415).
4) 5-Aminolevulinate <=> Porphobilinogen. 2 5-Aminolevulinate <=> Porphobilinogen + 2 H2O (R00036, EC 4.2.1.24). Catalysed by porphobilinogen synthase: hemB (L2B55_15420).
5) Porphobilinogen <=> Hydroxymethylbilane. 4 Porphobilinogen + H2O <=> Hydroxymethylbilane + 4 Ammonia (R00084, EC 2.5.1.61). Catalysed by hydroxymethylbilane synthase: hemC (L2B55_15425).
6) Hydroxymethylbilane <=> Uroporphyrinogen III. Hydroxymethylbilane <=> Uroporphyrinogen III + H2O (R03165, EC 4.2.1.75). Catalysed by uroporphyrinogen-III synthase: L2B55_17775.
7) Uroporphyrinogen III <=> Coproporphyrinogen III. Uroporphyrinogen III <=> Coproporphyrinogen III + 4 CO2 (R03197, EC 4.1.1.37). Catalysed by uroporphyrinogen decarboxylase: hemE (L2B55_15400).
8) Coproporphyrinogen III <=> Protoporphyrinogen IX. Coproporphyrinogen III + Oxygen <=> Protoporphyrinogen IX + 2 CO2 + 2 H2O (R03220, EC 1.3.3.3). Catalysed by coproporphyrinogen III oxidase: hemF (L2B55_12430). Alternatively: Coproporphyrinogen III + 2 S-Adenosyl-L-methionine <=> Protoporphyrinogen IX + 2 CO2 + 2 L-Methionine + 2 5'-Deoxyadenosine (R06895, EC 1.3.98.3). Catalysed by oxygen-independent coproporphyrinogen III oxidase: hemN (L2B55_04165).
9) Protoporphyrinogen IX <=> Protoporphyrin. Protoporphyrinogen IX + 3 Acceptor <=> Protoporphyrin + 3 Reduced acceptor (R12605, EC 1.3.99.-). Catalysed by protoporphyrinogen IX oxidase: L2B55_15395.
10) Protoporphyrin <=> Heme. Protoporphyrin + Fe2+ <=> Heme + 2 H+ (R00310, EC 4.98.1.1). Catalysed by protoporphyrin/coproporphyrin ferrochelatase: hemH (L2B55_04400).

Histidine biosynthesis, PRPP => histidine (module M00026, complete in this genome)
1) 5-Phospho-alpha-D-ribose 1-diphosphate <=> 1-(5-Phospho-D-ribosyl)-ATP. 1-(5-Phospho-D-ribosyl)-ATP + Diphosphate <=> ATP + 5-Phospho-alpha-D-ribose 1-diphosphate (R01071, EC 2.4.2.17). Catalysed by ATP phosphoribosyltransferase: hisG (L2B55_09395).
2) 1-(5-Phospho-D-ribosyl)-ATP <=> Phosphoribosyl-AMP. 1-(5-Phospho-D-ribosyl)-ATP + H2O <=> Phosphoribosyl-AMP + Diphosphate (R04035, EC 3.6.1.31). Catalysed by phosphoribosyl-AMP cyclohydrolase / phosphoribosyl-ATP pyrophosphohydrolase: hisIE (L2B55_09360).
3) Phosphoribosyl-AMP <=> 5-(5-Phospho-D-ribosylaminoformimino)-1-(5-phosphoribosyl)-imidazole-4-carboxamide. Phosphoribosyl-AMP + H2O <=> 5-(5-Phospho-D-ribosylaminoformimino)-1-(5-phosphoribosyl)-imidazole-4-carboxamide (R04037, EC 3.5.4.19). Catalysed by phosphoribosyl-AMP cyclohydrolase / phosphoribosyl-ATP pyrophosphohydrolase: hisIE.
4) 5-(5-Phospho-D-ribosylaminoformimino)-1-(5-phosphoribosyl)-imidazole-4-carboxamide <=> N-(5'-Phospho-D-1'-ribulosylformimino)-5-amino-1-(5''-phospho-D-ribosyl)-4-imidazolecarboxamide (R04640, EC 5.3.1.16). Catalysed by phosphoribosylformimino-5-aminoimidazole carboxamide ribotide isomerase: L2B55_09370.
5) N-(5'-Phospho-D-1'-ribulosylformimino)-5-amino-1-(5''-phospho-D-ribosyl)-4-imidazolecarboxamide <=> D-erythro-1-(Imidazol-4-yl)glycerol 3-phosphate. N-(5'-Phospho-D-1'-ribulosylformimino)-5-amino-1-(5''-phospho-D-ribosyl)-4-imidazolecarboxamide + L-Glutamine <=> D-erythro-1-(Imidazol-4-yl)glycerol 3-phosphate + 1-(5'-Phosphoribosyl)-5-amino-4-imidazolecarboxamide + L-Glutamate (R04558, EC 4.3.2.10). Catalysed by imidazole glycerol-phosphate synthase subunit HisF: hisF (L2B55_09365); imidazole glycerol-phosphate synthase subunit HisH: hisH (L2B55_09375).
6) D-erythro-1-(Imidazol-4-yl)glycerol 3-phosphate <=> 3-(Imidazol-4-yl)-2-oxopropyl phosphate. D-erythro-1-(Imidazol-4-yl)glycerol 3-phosphate <=> 3-(Imidazol-4-yl)-2-oxopropyl phosphate + H2O (R03457, EC 4.2.1.19). Catalysed by imidazoleglycerol-phosphate dehydratase / histidinol-phosphatase: hisB (L2B55_09380).
7) 3-(Imidazol-4-yl)-2-oxopropyl phosphate <=> L-Histidinol phosphate. L-Histidinol phosphate + 2-Oxoglutarate <=> 3-(Imidazol-4-yl)-2-oxopropyl phosphate + L-Glutamate (R03243, EC 2.6.1.9). Catalysed by histidinol-phosphate aminotransferase: hisC (L2B55_09385).
8) L-Histidinol phosphate <=> L-Histidinol. L-Histidinol phosphate + H2O <=> L-Histidinol + Orthophosphate (R03013, EC 3.1.3.15). Catalysed by imidazoleglycerol-phosphate dehydratase / histidinol-phosphatase: hisB.
9) L-Histidinol <=> L-Histidinal. L-Histidinol + NAD+ <=> L-Histidinal + NADH + H+ (R03012, EC 1.1.1.23). Catalysed by histidinol dehydrogenase: hisD (L2B55_09390).
10) L-Histidinal <=> L-Histidine. L-Histidinal + H2O + NAD+ <=> L-Histidine + NADH + H+ (R01163, EC 1.1.1.23). Catalysed by histidinol dehydrogenase: hisD.

Glycolysis (Embden-Meyerhof pathway), glucose => pyruvate (module M00001, complete in this genome)
1) alpha-D-Glucose <=> alpha-D-Glucose 6-phosphate. ATP + alpha-D-Glucose <=> ADP + alpha-D-Glucose 6-phosphate (R01786, EC 2.7.1.2). Catalysed by glucokinase: L2B55_17540.
